Path2Models BMID000000141482: Monoterpenoid biosynthesis
Organism: Chlamydia trachomatis (strain L2c)
2 reactions.
The model assigns no subsystems; reactions are grouped by the KEGG pathway of their KEGG reaction, so a group may be only a fragment of its pathway. Arrows are two-way because the pipeline did not curate directions.

reaction | equation | compartment | EC | gene rule | PMID
MNXR57240_i: geranyl-diphosphate diphosphate-lyase [(3S)-linalool-forming] | Geranyl diphosphate + H2O ⇌ diphosphate(3-) + (S)-linalool | intracellular | 4.2.3.-, 4.2.3.25 | - | -
MNXR57241_i: geranyl-diphosphate diphosphate-lyase [(3R)-linalool-forming] | Geranyl diphosphate + H2O ⇌ diphosphate(3-) + (R)-linalool | intracellular | 4.2.3.26 | - | -